Phenylalanine, tyrosine and tryptophan biosynthesis in an organism or community that the file does not name
Subsystem of PstKB (ampinzonv/PstKB), a genome-scale metabolic model of an organism or community that the file does not name. It holds 19 reactions.
The model file names no subsystems; reactions are grouped by the subsystem or pathway that their identifiers have in BiGG, VMH, KEGG or MetaCyc, so a group may be only a fragment of its pathway.

- Chorismate => Prephenate in the cytosol. Chorismate pyruvatemutase (EC 5.4.99.5), no gene assigned.
- H2O + Phosphoenolpyruvate + D-Erythrose4-phosphate => Phosphate + DAHP in the d0. Phosphoenolpyruvate:D-erythrose-4-phosphate C-(1-carboxyvinyl)transferase (phosphate hydrolysing, 2-carboxy-2-oxoethyl-forming)_d0 (EC 4.1.2.15, 2.5.1.54), no gene assigned.
- DAHP => Phosphate + 5-Dehydroquinate in the d0. 2-Dehydro-3-deoxy-D-arabino-heptonate 7-phosphate phosphate-lyase (cyclyzing)_d0 (EC 4.2.3.4), no gene assigned.
- 5-Dehydroquinate => H2O + 3-Dehydroshikimate in the d0. 3-Dehydroquinate hydro-lyase (EC 4.2.1.10), no gene assigned.
- NADP + Shikimate <=> H+ + NADPH + 3-Dehydroshikimate in the d0. Shikimate:NADP+ 3-oxidoreductase_d0 (EC 1.1.1.25, 1.1.1.282), no gene assigned.
- ATP + Shikimate => H+ + ADP + 3-phosphoshikimate in the d0. ATP:shikimate 3-phosphotransferase (EC 2.7.1.71), no gene assigned.
- Phosphoenolpyruvate + 3-phosphoshikimate <=> Phosphate + 5-O--1-Carboxyvinyl-3-phosphoshikimate in the d0. Phosphoenolpyruvate:3-phosphoshikimate 5-O-(1-carboxyvinyl)-transferase_d0 (EC 2.5.1.19), no gene assigned.
- 5-O--1-Carboxyvinyl-3-phosphoshikimate => Phosphate + Chorismate in the d0. 5-O-(1-Carboxyvinyl)-3-phosphoshikimate phosphate-lyase (chorismate-forming)_d0 (EC 4.2.3.5), no gene assigned.
- Chorismate => Prephenate in the d0. Chorismate pyruvatemutase (EC 5.4.99.5), no gene assigned.
- H+ + Prephenate => H2O + CO2 + Phenylpyruvate in the d0. prephenate hydro-lyase (decarboxylating; phenylpyruvate-forming)_d0 (EC 4.2.1.91, 4.2.1.51), no gene assigned.
- L-Glutamate + Prephenate <=> 2-Oxoglutarate + Pretyrosine in the d0. glutamate-prephenate aminotransferase_d0 (EC 2.6.1.79), no gene assigned.
- H+ + Pretyrosine => H2O + CO2 + L-Phenylalanine in the d0. L-Arogenate hydro-lyase (decarboxylating) (EC 4.2.1.91, 4.2.1.51), no gene assigned.
- NADP + Pretyrosine => CO2 + NADPH + L-Tyrosine in the d0. arogenic dehydrogenase (ambiguous)_d0 (EC 1.3.1.79, 1.3.1.78), no gene assigned.
- L-Glutamine + Chorismate => H+ + L-Glutamate + Pyruvate + Anthranilate in the d0. anthranilate synthetase_d0 (EC 4.1.3.27), no gene assigned.
- PRPP + Anthranilate => PPi + H+ + N-5-phosphoribosyl-anthranilate in the d0. N-(5-Phospho-D-ribosyl)anthranilate:pyrophosphate phosphoribosyl-transferase_d0 (EC 2.4.2.18), no gene assigned.
- N-5-phosphoribosyl-anthranilate <=> 1-(2-carboxyphenylamino)-1-deoxyribulose 5-phosphate in the d0. PRA isomerase_d0 (EC 5.3.1.24), no gene assigned.
- H+ + 1-(2-carboxyphenylamino)-1-deoxyribulose 5-phosphate => H2O + CO2 + Indoleglycerol phosphate in the d0. 1-(2-Carboxyphenylamino)-1-deoxy-D-ribulose-5-phosphate carboxy-lyase(cyclizing)_d0 (EC 4.1.1.48), no gene assigned.
- Indoleglycerol phosphate <=> Glyceraldehyde3-phosphate + indol in the d0. tryptophan synthase alpha_d0 (EC 4.1.2.8, 4.2.1.20), no gene assigned.
- L-Serine + indol <=> H2O + L-Tryptophan in the d0. L-serine hydro-lyase [adding indole, L-tryptophan-forming]_d0 (EC 4.2.1.20, 4.2.1.122), no gene assigned.